# Alanine, aspartate and glutamate metabolism - Treponema pallidum subsp. pallidum Chicago
KEGG pathway tph00250
Organism: Treponema pallidum subsp. pallidum Chicago (Prokaryotes > Bacteria > Spirochaetota > Treponema)
The steps and any description are KEGG's general ones. This genome's genes are matched to them by orthology.
Class: Metabolism > Amino acid metabolism

## Reactions
L-Glutamate <=> Ammonia + 2-Oxoglutarate. L-Glutamate + NADP+ + H2O <=> 2-Oxoglutarate + Ammonia + NADPH + H+ (R00248, EC 1.4.1.13). Catalysed by glutamate synthase (NADPH) small chain: gltA (TPChic_0735).
L-Glutamine + 2-Oxoglutarate => L-Glutamate. 2 L-Glutamate + NADP+ <=> L-Glutamine + 2-Oxoglutarate + NADPH + H+ (R00114, EC 1.4.1.13). Catalysed by glutamate synthase (NADPH) small chain: gltA.
L-Glutamine => D-Glucosamine 6-phosphate. L-Glutamine + D-Fructose 6-phosphate <=> L-Glutamate + D-Glucosamine 6-phosphate (R00768, EC 2.6.1.16). Catalysed by glutamine---fructose-6-phosphate transaminase (isomerizing): glmS (TPChic_0861).
L-Aspartate <=> Oxaloacetate. L-Aspartate + 2-Oxoglutarate <=> Oxaloacetate + L-Glutamate (R00355, EC 2.6.1.1). Catalysed by aspartate aminotransferase: TPChic_0223.
L-Aspartate => L-Asparagine. ATP + L-Aspartate + Ammonia <=> AMP + Diphosphate + L-Asparagine (R00483, EC 6.3.1.1). Catalysed by aspartate--ammonia ligase: asnA (TPChic_0556).
